One subsystem of blankName (saracardoso/Metabolic_Models), a genome-scale metabolic model of Homo sapiens: 4034 reactions and 586 genes (part 9 of 21).

1305. Transport of L-Tyrosine by Atb0 Transporter
   chloride [extracellular] + 2 Na+ [extracellular] + tyrosine [extracellular] => chloride [cytosol] + 2 Na+ [cytosol] + tyrosine [cytosol]
   Genes: SLC6A14
   Evidence: PMID 18195088 Closed in the default model.

1306. MAR05774
   Na+ [extracellular] + tyrosine [cytosol] + valine [extracellular] => Na+ [cytosol] + tyrosine [extracellular] + valine [cytosol]
   Genes: SLC7A6
   Evidence: PMID 14770309, 14770310 Closed in the default model.

1307. Tyrosine Transport by B0At3
   chloride [extracellular] + Na+ [extracellular] + tyrosine [extracellular] => chloride [cytosol] + Na+ [cytosol] + tyrosine [cytosol]
   Genes: CLTRN and SLC6A18 Closed in the default model.

1308. MAR05099
   tyrosine [cytosol] + H+ [inner mitochondria] => H+ [mitochondria] + tyrosine [mitochondria]
   Evidence: PMID 12930836, 16288981, 911815, 10049700, 10574970, 11389679, 11557028, 11564694, 12824232, 14574404 Closed in the default model.

1309. Vesicular Transport
   tyrosine [cytosol] => tyrosine [mitochondria]
   Evidence: PMID 10049700, 10574970, 11389679, 11557028, 11564694, 12824232, 12930836, 14574404, 16288981, 911815

1310. MAR05794
   Na+ [extracellular] + threonine [extracellular] + valine [cytosol] => Na+ [cytosol] + threonine [cytosol] + valine [extracellular]
   Genes: SLC7A6
   Evidence: PMID 14770309, 14770310 Closed in the default model.

1311. MAR05117
   threonine [cytosol] => threonine [mitochondria]
   Evidence: PMID 911815, 12930836, 16288981 Closed in the default model.

1312. MAR05773
   Na+ [extracellular] + phenylalanine [cytosol] + valine [extracellular] => Na+ [cytosol] + phenylalanine [extracellular] + valine [cytosol]
   Genes: SLC7A6
   Evidence: PMID 14770309, 14770310 Closed in the default model.

1313. MAR05919
   lysine [extracellular] + valine [cytosol] => lysine [cytosol] + valine [extracellular]
   Genes: SLC7A9 and SLC7A6 and SLC3A1
   Evidence: PMID 14770309, 14770310 Closed in the default model.

1314. MAR09598
   chloride [extracellular] + 2 Na+ [extracellular] + valine [extracellular] => chloride [cytosol] + 2 Na+ [cytosol] + valine [cytosol]
   Genes: SLC6A9 or SLC6A14 Closed in the default model.

1315. MAR05951
   ornithine [extracellular] + valine [cytosol] => ornithine [cytosol] + valine [extracellular]
   Genes: SLC7A9 and SLC7A6 and SLC3A1
   Evidence: PMID 14770309, 14770310 Closed in the default model.

1316. Valine Transport by B0At3
   chloride [extracellular] + Na+ [extracellular] + valine [extracellular] => chloride [cytosol] + Na+ [cytosol] + valine [cytosol]
   Genes: CLTRN and SLC6A18 Closed in the default model.

1317. MAR05967
   histidine [extracellular] + valine [cytosol] => histidine [cytosol] + valine [extracellular]
   Genes: SLC7A9 and SLC7A6 and SLC3A1
   Evidence: PMID 14770309, 14770310 Closed in the default model.

1318. MAR05118
   valine [cytosol] + H+ [inner mitochondria] => H+ [mitochondria] + valine [mitochondria] Closed in the default model.

1319. Valine Reversible Mitochondrial Transport
   valine [cytosol] => valine [mitochondria]
   Evidence: PMID 11004451 Closed in the default model.

1320. Transport of L-Threonine by Atb0 Transporter
   chloride [extracellular] + 2 Na+ [extracellular] + threonine [extracellular] => chloride [cytosol] + 2 Na+ [cytosol] + threonine [cytosol]
   Genes: SLC6A14
   Evidence: PMID 18195088 Closed in the default model.

1321. MAR05947
   cysteine [cytosol] + ornithine [extracellular] => cysteine [extracellular] + ornithine [cytosol]
   Genes: SLC7A9 and SLC7A6 and SLC3A1
   Evidence: PMID 14770309, 14770310 Closed in the default model.

1322. MAR05948
   leucine [cytosol] + ornithine [extracellular] => leucine [extracellular] + ornithine [cytosol]
   Genes: SLC7A9 and SLC7A6 and SLC3A1
   Evidence: PMID 14770309, 14770310 Closed in the default model.

1323. MAR05950
   asparagine [cytosol] + ornithine [extracellular] => asparagine [extracellular] + ornithine [cytosol]
   Genes: SLC7A9 and SLC7A6 and SLC3A1
   Evidence: PMID 14770309, 14770310 Closed in the default model.

1324. MAR05953
   homoserine [cytosol] + ornithine [extracellular] => homoserine [extracellular] + ornithine [cytosol]
   Genes: SLC7A9 and SLC7A6 and SLC3A1
   Evidence: PMID 14770309, 14770310 Closed in the default model.

1325. MAR05954
   isoleucine [cytosol] + ornithine [extracellular] => isoleucine [extracellular] + ornithine [cytosol]
   Genes: SLC7A9 and SLC7A6 and SLC3A1
   Evidence: PMID 14770309, 14770310 Closed in the default model.

1326. MAR06321
   H+ [cytosol] + lysine [mitochondria] => H+ [mitochondria] + lysine [cytosol]
   Genes: SLC25A15 or SLC25A2
   Evidence: PMID 14598172, 8132483 Closed in the default model.

1327. MAR05916
   leucine [cytosol] + lysine [extracellular] => leucine [extracellular] + lysine [cytosol]
   Genes: SLC7A9 and SLC7A6 and SLC3A1
   Evidence: PMID 14770309, 14770310 Closed in the default model.

1328. MAR05918
   asparagine [cytosol] + lysine [extracellular] => asparagine [extracellular] + lysine [cytosol]
   Genes: SLC7A9 and SLC7A6 and SLC3A1
   Evidence: PMID 14770309, 14770310 Closed in the default model.

1329. MAR05921
   homoserine [cytosol] + lysine [extracellular] => homoserine [extracellular] + lysine [cytosol]
   Genes: SLC7A9 and SLC7A6 and SLC3A1
   Evidence: PMID 14770309, 14770310 Closed in the default model.

1330. MAR05922
   isoleucine [cytosol] + lysine [extracellular] => isoleucine [extracellular] + lysine [cytosol]
   Genes: SLC7A9 and SLC7A6 and SLC3A1
   Evidence: PMID 14770309, 14770310 Closed in the default model.

1331. MAR08917
   lysine [extracellular] + Na+ [extracellular] => lysine [cytosol] + Na+ [cytosol]
   Genes: SLC22A5 or SLC6A14 Closed in the default model.

1332. MAR09596
   chloride [extracellular] + lysine [extracellular] + 2 Na+ [extracellular] => chloride [cytosol] + lysine [cytosol] + 2 Na+ [cytosol]
   Genes: SLC6A9 or SLC6A14

1333. MAR05112
   methionine [cytosol] => methionine [mitochondria]
   Evidence: PMID 911815, 12930836, 16288981 Closed in the default model.

1334. MAR05115
   phenylalanine [cytosol] + H+ [inner mitochondria] => H+ [mitochondria] + phenylalanine [mitochondria]

1335. MAR05116
   phenylalanine [mitochondria] + H+ [inner mitochondria] => H+ [mitochondria] + phenylalanine [cytosol] Closed in the default model.

1336. Transport of L-Kynurenine
   phenylalanine [cytosol] + kynurenine [extracellular] => kynurenine [cytosol] + phenylalanine [extracellular]
   Genes: SLC7A8 Closed in the default model.

1337. MAR05109
   leucine [cytosol] + H+ [inner mitochondria] => H+ [mitochondria] + leucine [mitochondria] Closed in the default model.

1338. Transport of L-Leucine, Mitochondrial, EC 1.1.1.28
   leucine [cytosol] => leucine [mitochondria]
   Evidence: PMID 11004451 Closed in the default model.

1339. Transport of 3, 4-Dihydroxy-L-Phenylalanine by Lat1 in Association with 4F2Hc, Across the Apical Surface of the Membranes
   L-dopa [extracellular] + leucine [cytosol] => L-dopa [cytosol] + leucine [extracellular]
   Genes: SLC7A5 and SLC3A2
   Evidence: PMID 19035290, 12634921, 11901210 Closed in the default model.

1340. MAR08081
   L-dopa [cytosol] <=> L-dopa [extracellular]
   Genes: SLC16A10

1341. Transport of L-Cystine in Exchange of L-Leucine by B0, +At Transporter
   cystine [extracellular] + leucine [cytosol] => cystine [cytosol] + leucine [extracellular]
   Genes: SLC7A9 and SLC3A1
   Evidence: PMID 10958334, 19184091, 18195088, 11546643 Closed in the default model.

1342. Hydrolysis of Glycylleucine
   H2O + Glycylleucine <=> glycine + leucine  (cytosol)
   Genes: DPEP1 or CNDP2
   Evidence: PMID 4074331, 964683

1343. MAR07737
   ATP [cytosol] + 3 glycine [cytosol] + H2O [cytosol] => ADP [cytosol] + 3 glycine [extracellular] + H+ [cytosol] + Pi [cytosol]
   Genes: SLC32A1 Closed in the default model.

1344. MAR05124
   glycine [cytosol] <=> glycine [mitochondria]
   Genes: SLC25A38
   Evidence: PMID 27476175

1345. MAR03848
   glycine [cytosol] <=> glycine [peroxisome]

1346. Transport of Glycine   via Proton Symport, Reversible, Lysosomal, EC 2.7.1.31
   glycine [lysosome] + H+ [lysosome] <=> glycine [cytosol] + H+ [cytosol]
   Genes: SLC36A1
   Evidence: PMID 11390972, 11959859

1347. Secretion of Glycine  via Secretory Vesicle (ATP Driven)
   ATP [cytosol] + glycine [cytosol] + H2O [cytosol] => ADP [cytosol] + glycine [extracellular] + H+ [cytosol] + Pi [cytosol]
   Genes: SLC32A1
   Evidence: PMID 12750892, 15383652 Closed in the default model.

1348. Hydrolysis of Glycylsarcosine for Uptake
   H2O + Glycylsarcosine <=> glycine + sarcosine  (cytosol)
   Genes: TPP1
   Evidence: PMID 6746633, 4778946, 7171621, 3293467

1349. MAR04982
   sarcosine [cytosol] <=> sarcosine [extracellular]
   Evidence: PMID 11004451, 4684694, 5096515, 7388024

1350. MAR08731
   sarcosine [cytosol] <=> sarcosine [mitochondria]

1351. MAR03850
   sarcosine [cytosol] => sarcosine [peroxisome] Closed in the default model.

1352. MAR05970
   histidine [extracellular] + isoleucine [cytosol] => histidine [cytosol] + isoleucine [extracellular]
   Genes: SLC7A9 and SLC7A6 and SLC3A1
   Evidence: PMID 14770309, 14770310 Closed in the default model.

1353. MAR05107
   isoleucine [cytosol] + H+ [inner mitochondria] => H+ [mitochondria] + isoleucine [mitochondria] Closed in the default model.

1354. Transport of Isoleucine, Mitochondrial, EC 1.1.1.42
   isoleucine [cytosol] => isoleucine [mitochondria]
   Evidence: PMID 11004451 Closed in the default model.

1355. MAR05969
   histidine [extracellular] + homoserine [cytosol] => histidine [cytosol] + homoserine [extracellular]
   Genes: SLC7A9 and SLC7A6 and SLC3A1
   Evidence: PMID 14770309, 14770310 Closed in the default model.

1356. MAR06384
   H+ [cytosol] + histidine [extracellular] + Na+ [extracellular] => H+ [extracellular] + histidine [cytosol] + Na+ [cytosol]
   Genes: SLC38A5 or SLC38A2 or SLC6A14
   Evidence: PMID 12845534 Closed in the default model.

1357. MAR09593
   chloride [extracellular] + histidine [extracellular] + 2 Na+ [extracellular] => chloride [cytosol] + histidine [cytosol] + 2 Na+ [cytosol]
   Genes: SLC6A9 or SLC6A14 Closed in the default model.

1358. MAR05101
   glutamine [cytosol] + H+ [inner mitochondria] => glutamine [mitochondria] + H+ [mitochondria]
   Evidence: PMID 11004451, 2015813 Closed in the default model.

1359. MAR05102
   glutamine [mitochondria] + H+ [inner mitochondria] => glutamine [cytosol] + H+ [mitochondria] Closed in the default model.

1360. L-Glutamine Transport via Electroneutral Transporter
   glutamine [cytosol] => glutamine [mitochondria]

1361. MAR05121
   cysteine [cytosol] => cysteine [mitochondria]
   Evidence: PMID 911815, 12930836, 16288981

1362. MAR05096
   asparagine [cytosol] => asparagine [mitochondria]
   Evidence: PMID 11452978 Closed in the default model.

1363. Diffusion of Putriscine into the Endothelial Cells
   putrescine [extracellular] => putrescine [cytosol]
   Evidence: PMID 9505881, 11564949 Closed in the default model.

1364. MAR04959
   putrescine [cytosol] => putrescine [mitochondria]
   Evidence: PMID 1526979 Closed in the default model.

1365. MAR05113
   alanine [cytosol] => alanine [mitochondria]
   Genes: SFXN1
   Evidence: PMID 30442778

1366. MAR04790
   alanine [cytosol] <=> alanine [peroxisome]

1367. L-Alanine Reversible Transport via Proton Symport, Lysosomal
   alanine [lysosome] + H+ [lysosome] <=> alanine [cytosol] + H+ [cytosol]
   Genes: SLC36A1
   Evidence: PMID 11390972, 11959859

1368. Transport of L-Cystine in Exchange of L-Alanine by B0, +At Transporter
   alanine [cytosol] + cystine [extracellular] => alanine [extracellular] + cystine [cytosol]
   Genes: SLC7A9 and SLC3A1
   Evidence: PMID 10958334, 19184091, 18195088, 11546643 Closed in the default model.

1369. Transport of L-Oh-Proline by the Apical Imino Amino Acid Transporters in Kidney And Intestine
   chloride [extracellular] + 2 Na+ [extracellular] + trans-4-hydroxy-L-proline [extracellular] => chloride [cytosol] + 2 Na+ [cytosol] + trans-4-hydroxy-L-proline [cytosol]
   Genes: CLTRN and SLC6A20
   Evidence: PMID 19657969, 15632147, 18195088, 18400692, 19184091

1370. Transport of Trans-4-Hydroxy-L-Proline
   trans-4-hydroxy-L-proline [extracellular] => trans-4-hydroxy-L-proline [mitochondria] Closed in the default model.

1371. MAR09601
   beta-alanine [extracellular] + chloride [extracellular] + 2 Na+ [extracellular] => beta-alanine [cytosol] + chloride [cytosol] + 2 Na+ [cytosol]
   Genes: SLC6A6 or SLC6A9 or SLC6A14 Closed in the default model.

1372. MAR07736
   ATP [cytosol] + 3 beta-alanine [cytosol] + H2O [cytosol] => ADP [cytosol] + 3 beta-alanine [extracellular] + H+ [cytosol] + Pi [cytosol]
   Genes: SLC32A1

1373. MAR04952
   beta-alanine [extracellular] => beta-alanine [cytosol]
   Evidence: PMID 10721894, 11787643, 12269802, 12504794, 16955229, 17401668, 18599538, 3132542, 487087, 551321, 6418146, 7731061, 8010975, 8382624, 8654117, 8899554, 911815, 917262 Closed in the default model.

1374. MAR04953
   beta-alanine [cytosol] <=> beta-alanine [mitochondria]
   Evidence: PMID 10721894, 11787643, 12269802, 12504794, 16955229, 17401668, 18599538, 3132542, 487087, 551321, 6418146, 7731061, 8010975, 8382624, 8654117, 8899554, 911815, 917262

1375. B-Alanine Secretion via Secretory Vesicle (ATP Driven), EC 2.3.1.65
   ATP [cytosol] + beta-alanine [cytosol] + H2O [cytosol] => ADP [cytosol] + beta-alanine [extracellular] + H+ [cytosol] + Pi [cytosol]
   Genes: SLC32A1
   Evidence: PMID 12750892, 15383652 Closed in the default model.

1376. MAR09602
   beta-alanine [extracellular] + 2 chloride [extracellular] + 3 Na+ [extracellular] => beta-alanine [cytosol] + 2 chloride [cytosol] + 3 Na+ [cytosol]
   Genes: SLC6A12 Closed in the default model.

1377. Transport of Beta Alanine by Pat1 in Renal And Intestinal Cells
   beta-alanine [extracellular] + H+ [extracellular] => beta-alanine [cytosol] + H+ [cytosol]
   Genes: SLC36A1
   Evidence: PMID 17123464, 18400692, 11390972, 15345686, 18195088 Closed in the default model.

1378. MAR09603
   betaine [extracellular] + 2 chloride [extracellular] + 3 Na+ [extracellular] => betaine [cytosol] + 2 chloride [cytosol] + 3 Na+ [cytosol]
   Genes: SLC6A12 Closed in the default model.

1379. MAR09604
   4-aminobutyrate [extracellular] + 2 chloride [extracellular] + 3 Na+ [extracellular] => 4-aminobutyrate [cytosol] + 2 chloride [cytosol] + 3 Na+ [cytosol]
   Genes: SLC6A12 Closed in the default model.

1380. MAR07738
   3 4-aminobutyrate [cytosol] + ATP [cytosol] + H2O [cytosol] => 3 4-aminobutyrate [extracellular] + ADP [cytosol] + H+ [cytosol] + Pi [cytosol]
   Genes: SLC32A1

1381. MAR04691
   4-aminobutyrate [extracellular] + 2 Na+ [extracellular] => 4-aminobutyrate [cytosol] + 2 Na+ [cytosol]
   Genes: SLC6A13 or SLC6A12 or SLC6A11 or SLC6A1 Closed in the default model.

1382. MAR04692
   4-aminobutyrate [cytosol] <=> 4-aminobutyrate [mitochondria]

1383. GABA Secretion via Secretory Vesicle (ATP Driven)
   4-aminobutyrate [cytosol] + ATP [cytosol] + H2O [cytosol] => 4-aminobutyrate [extracellular] + ADP [cytosol] + H+ [cytosol] + Pi [cytosol]
   Genes: SLC32A1
   Evidence: PMID 12750892, 15383652 Closed in the default model.

1384. MAR08354
   4-aminobutyrate [extracellular] + H+ [extracellular] => 4-aminobutyrate [cytosol] + H+ [cytosol]
   Genes: SLC36A1 Closed in the default model.

1385. MAR09613
   4-aminobutyrate [extracellular] + chloride [extracellular] + 2 Na+ [extracellular] => 4-aminobutyrate [cytosol] + chloride [cytosol] + 2 Na+ [cytosol]
   Genes: SLC6A13 or SLC6A11 or SLC6A1 Closed in the default model.

1386. GABA Transport by Bgt
   4-aminobutyrate [extracellular] + chloride [extracellular] + Na+ [extracellular] => 4-aminobutyrate [cytosol] + chloride [cytosol] + Na+ [cytosol]
   Genes: SLC6A12 Closed in the default model.

1387. MAR09620
   chloride [extracellular] + choline [extracellular] + Na+ [extracellular] => chloride [cytosol] + choline [cytosol] + Na+ [cytosol]
   Genes: SLC5A7 Closed in the default model.

1388. MAR04954
   choline [cytosol] <=> choline [extracellular]
   Genes: SLC44A1 or SLC22A2 or SLC44A2 or SLC44A5 or SLC44A3 or SLC22A1 or SLC22A5 or SLC44A4
   Evidence: PMID 16636297, 18632827, 8707261

1389. MAR07734
   choline [extracellular] + Na+ [extracellular] => choline [cytosol] + Na+ [cytosol]
   Genes: SLC5A7 Closed in the default model.

1390. MAR08657
   choline [cytosol] => choline [mitochondria] Closed in the default model.

1391. MAR08361
   choline [cytosol] => choline [nucleus] Closed in the default model.

1392. MAR08524
   choline [cytosol] => choline [Golgi apparatus] Closed in the default model.

1393. MAR08526
   choline [cytosol] => choline [endoplasmic reticulum] Closed in the default model.

1394. Chloride Transport via Hydroxide Antiport (2:1), EC 2.7.3.2
   2 chloride [extracellular] + H2O [cytosol] => 2 chloride [cytosol] + H2O [extracellular]
   Genes: SLC26A6
   Evidence: PMID 12759755

1395. Neurotransmitter:Sodium Symporter (Nss) Tcdb:2.A.22.3.3, EC 2.3.1.86
   chloride [extracellular] + Na+ [extracellular] + taurine [extracellular] => chloride [cytosol] + Na+ [cytosol] + taurine [cytosol]
   Genes: SLC6A6
   Evidence: PMID 12719981 Closed in the default model.

1396. MAR04986
   taurine [cytosol] => taurine [peroxisome]
   Genes: SLC6A6 Closed in the default model.

1397. MAR05452
   Na+ [cytosol] + taurine [cytosol] <=> Na+ [peroxisome] + taurine [peroxisome]
   Genes: SLC6A6

1398. Secretion of Taurine
   taurine [cytosol] => taurine [extracellular]
   Evidence: PMID 14992263

1399. MAR05451
   2 Na+ [extracellular] + taurine [extracellular] => 2 Na+ [cytosol] + taurine [cytosol]
   Genes: SLC6A6 Closed in the default model.

1400. Transport of Taurine by Pat1
   H+ [extracellular] + taurine [extracellular] => H+ [cytosol] + taurine [cytosol]
   Genes: SLC36A1
   Evidence: PMID 19074966, 18195088, 18400692, 15345686, 17123464, 11416204 Closed in the default model.

1401. Transport of Guanidinoacetic Acid
   chloride [extracellular] + 2 Na+ [extracellular] + guanidinoacetate [extracellular] => chloride [cytosol] + guanidinoacetate [cytosol] + 2 Na+ [cytosol] Closed in the default model.

1402. Transport of Guanidinoacetic Acid
   guanidinoacetate [extracellular] <=> guanidinoacetate [cytosol]

1403. Transport of 3-Ureidopropionate
   chloride [extracellular] + 2 Na+ [extracellular] + 3-ureidopropionate [extracellular] => 3-ureidopropionate [cytosol] + chloride [cytosol] + 2 Na+ [cytosol] Closed in the default model.

1404. Facilitated Diffusion
   L-carnitine [cytosol] + linoleic-carnitine [peroxisome] => L-carnitine [peroxisome] + linoleic-carnitine [cytosol]
   Evidence: PMID 14598172, 1735445, 18406340, 1988962, 2351134, 2355017, 6361812, 7892212, 8132483

1405. Transport of Linoleyl Carnitine, Sodium Symport, EC 3.1.1.4
   linoleic-carnitine [cytosol] + Na+ [cytosol] <=> Na+ [extracellular] + linoleic-carnitine [extracellular]

1406. Transport of Linoleyl Carnitine
   linoleic-carnitine [extracellular] => linoleic-carnitine [cytosol] Closed in the default model.

1407. Transport of Linoleyl Carnitine, Diffusion
   linoleic-carnitine [cytosol] => linoleic-carnitine [extracellular] Closed in the default model.

1408. Facilitated Diffusion
   L-carnitine [cytosol] + arachidonyl-carnitine [peroxisome] => arachidonyl-carnitine [cytosol] + L-carnitine [peroxisome]
   Evidence: PMID 14598172, 1735445, 18406340, 1988962, 2351134, 2355017, 6361812, 7892212, 8132483

1409. Utilized Transport
   L-carnitine [endoplasmic reticulum] + stearidonic acid [cytosol] <=> L-carnitine [cytosol] + stearidonic acid [endoplasmic reticulum]
   Evidence: PMID 17466261

1410. Utilized Transport
   gamma-linolenate [endoplasmic reticulum] + L-carnitine [cytosol] => gamma-linolenate [cytosol] + L-carnitine [endoplasmic reticulum]
   Evidence: PMID 17466261 Closed in the default model.

1411. MAR00403
   ATP [cytosol] + gamma-linolenate [cytosol] + H2O [cytosol] => ADP [cytosol] + gamma-linolenate [extracellular] + H+ [cytosol] + Pi [cytosol]
   Genes: ABCA1
   Evidence: PMID 16858612

1412. MAR00400
   gamma-linolenate [extracellular] => gamma-linolenate [cytosol]
   Genes: SLC27A6 or FABP3 or SLC27A1 or CD36 or SLC27A3 or FABP2 or FABP1 or FABP7 or FABP5 or SLC27A4 or FABP6 or FABP4 or FABP12 or FABP9
   Evidence: PMID 12883891, 12856180, 11023036, 1554704, 18021224, 4553030, 793184, 8725559, 8781017, 12739169 Closed in the default model.

1413. Utilized Transport
   L-carnitine [endoplasmic reticulum] + oleate [cytosol] => L-carnitine [cytosol] + oleate [endoplasmic reticulum]
   Evidence: PMID 17466261 Closed in the default model.

1414. Utilized Transport
   L-carnitine [cytosol] + linolenate [endoplasmic reticulum] => L-carnitine [endoplasmic reticulum] + linolenate [cytosol]
   Evidence: PMID 17466261 Closed in the default model.

1415. Utilized Transport
   L-carnitine [endoplasmic reticulum] + linoleate [cytosol] => L-carnitine [cytosol] + linoleate [endoplasmic reticulum]
   Evidence: PMID 17466261 Closed in the default model.

1416. Utilized Transport
   dihomo-gamma-linolenate [endoplasmic reticulum] + L-carnitine [cytosol] => dihomo-gamma-linolenate [cytosol] + L-carnitine [endoplasmic reticulum]
   Evidence: PMID 17466261 Closed in the default model.

1417. MAR00407
   ATP [cytosol] + dihomo-gamma-linolenate [cytosol] + H2O [cytosol] => ADP [cytosol] + dihomo-gamma-linolenate [extracellular] + H+ [cytosol] + Pi [cytosol]
   Genes: ABCA1
   Evidence: PMID 16858612 Closed in the default model.

1418. MAR00404
   dihomo-gamma-linolenate [extracellular] => dihomo-gamma-linolenate [cytosol]
   Genes: SLC27A6 or FABP3 or SLC27A1 or CD36 or SLC27A3 or FABP2 or FABP1 or FABP7 or FABP5 or SLC27A4 or FABP6 or FABP4 or FABP12 or FABP9
   Evidence: PMID 12856180, 12883891, 11023036, 1554704, 18021224, 4553030, 793184, 8725559, 8781017, 12739169

1419. Utilized Transport
   L-carnitine [endoplasmic reticulum] + palmitolate [cytosol] => L-carnitine [cytosol] + palmitolate [endoplasmic reticulum]
   Evidence: PMID 17466261 Closed in the default model.

1420. Transport of Hexadecenoate (N-C16:1) via Carnitine Antiport, EC 2.7.8.27
   L-carnitine [extracellular] + palmitolate [cytosol] <=> L-carnitine [cytosol] + palmitolate [extracellular]
   Evidence: PMID 22041191

1421. MAR00225
   palmitolate [extracellular] => palmitolate [cytosol]
   Genes: SLC27A6 or FABP3 or SLC27A1 or CD36 or SLC27A3 or FABP2 or FABP1 or FABP7 or FABP5 or SLC27A4 or FABP6 or FABP4 or FABP12 or FABP9
   Evidence: PMID 12856180, 12883891, 11023036, 1554704, 18021224, 4553030, 793184, 8725559, 8781017, 12739169 Closed in the default model.

1422. MAR00231
   ATP [cytosol] + H2O [cytosol] + palmitolate [cytosol] => ADP [cytosol] + H+ [cytosol] + palmitolate [extracellular] + Pi [cytosol]
   Genes: ABCA1
   Evidence: PMID 16858612 Closed in the default model.

1423. MAR00351
   ATP [cytosol] + H2O [cytosol] + linolenate [cytosol] => ADP [cytosol] + H+ [cytosol] + linolenate [extracellular] + Pi [cytosol]
   Genes: ABCA1
   Evidence: PMID 16858612 Closed in the default model.

1424. MAR00348
   linolenate [extracellular] => linolenate [cytosol]
   Genes: SLC27A6 or FABP3 or SLC27A1 or CD36 or SLC27A3 or FABP2 or FABP1 or FABP7 or FABP5 or SLC27A4 or FABP6 or FABP4 or FABP12 or FABP9
   Evidence: PMID 12883891, 12856180, 11023036, 1554704, 18021224, 4553030, 793184, 8725559, 8781017, 12739169

1425. Palmitate Er Export
   palmitate [endoplasmic reticulum] => palmitate [cytosol]

1426. MAR00224
   ATP [cytosol] + H2O [cytosol] + palmitate [cytosol] => ADP [cytosol] + H+ [cytosol] + palmitate [extracellular] + Pi [cytosol]
   Genes: ABCA1
   Evidence: PMID 16858612

1427. MAR00216
   palmitate [extracellular] => palmitate [cytosol]
   Genes: SLC27A6 or FABP3 or SLC27A1 or CD36 or SLC27A3 or FABP2 or FABP1 or FABP7 or FABP5 or SLC27A4 or FABP6 or FABP4 or FABP12 or FABP9
   Evidence: PMID 12883891, 12856180, 11023036, 1554704, 18021224, 4553030, 793184, 8725559, 8781017, 12739169 Closed in the default model.

1428. ATP-Binding Cassette (ABC) Tcdb:3.A.1.203.3
   ATP [cytosol] + H2O [cytosol] + palmitate [cytosol] => ADP [cytosol] + H+ [cytosol] + palmitate [peroxisome] + Pi [cytosol]
   Genes: ABCD1
   Evidence: PMID 18619829 Closed in the default model.

1429. MAR09678
   palmitate [peroxisome] => palmitate [cytosol] Closed in the default model.

1430. MAR08939, EC 6.2.1.-
   Na+ [extracellular] + palmitate [extracellular] => Na+ [cytosol] + palmitate [cytosol]
   Genes: SLC27A6 or SLC27A1 or SLC27A3 or SLC27A4 Closed in the default model.

1431. Transport of Hexadecanoate
   ATP [cytosol] + CoA [cytosol] + palmitate [extracellular] => AMP [cytosol] + palmitoyl-CoA [cytosol] + PPi [cytosol]
   Genes: SLC27A4
   Evidence: PMID 10518211, 20086080, 12856180, 26635907 Closed in the default model.

1432. MAR03011
   ATP [cytosol] + H2O [cytosol] + palmitoyl-CoA [cytosol] => ADP [cytosol] + H+ [cytosol] + palmitoyl-CoA [peroxisome] + Pi [cytosol]
   Genes: IDH3G or PDZD4 or ABCD1 or SLC6A8 or PNCK or DUSP9 or SSR4 or SRPK3 or BCAP31 or PLXNB3 or L1CAM
   Evidence: PMID 18619829 Closed in the default model.

1433. Fatty Acid Intracellular Transport
   palmitoyl-CoA [cytosol] <=> palmitoyl-CoA [peroxisome]

1434. Transport of Palmitoyl Coenzyme A
   2 palmitoyl-CoA [cytosol] <=> 2 palmitoyl-CoA [endoplasmic reticulum]
   Genes: FABP1
   Evidence: PMID 9555061, 18511927, 9054409, 9082452, 19019918

1435. MAR06124
   arachidonate [extracellular] + HCO3- [cytosol] + S-glutathionyl-2-4-dinitrobenzene [cytosol] => arachidonate [cytosol] + HCO3- [extracellular] + S-glutathionyl-2-4-dinitrobenzene [extracellular]
   Genes: SLCO1B1
   Evidence: PMID 14579113, 11076396 Closed in the default model.

1436. MAR06125
   arachidonate [extracellular] + HCO3- [cytosol] + S-glutathionyl-ethacrynic acid [cytosol] => arachidonate [cytosol] + HCO3- [extracellular] + S-glutathionyl-ethacrynic acid [extracellular]
   Genes: SLCO1B1
   Evidence: PMID 14579113, 11076396 Closed in the default model.

1437. MAR08943, EC 6.2.1.-
   arachidonate [extracellular] + Na+ [extracellular] => arachidonate [cytosol] + Na+ [cytosol]
   Genes: SLC27A6 or SLC27A1 or SLC27A3 or SLC27A4 Closed in the default model.

1438. Arachidonate (N-C18:1) Transport by FATP
   arachidonate [extracellular] + ATP [cytosol] + CoA [cytosol] => AMP [cytosol] + arachidonyl-CoA [cytosol] + PPi [cytosol]
   Genes: SLC27A1 or SLC27A4 Closed in the default model.

1439. MAR03014
   arachidonyl-CoA [cytosol] + ATP [cytosol] + H2O [cytosol] => ADP [cytosol] + arachidonyl-CoA [peroxisome] + H+ [cytosol] + Pi [cytosol]
   Genes: IDH3G or PDZD4 or ABCD1 or SLC6A8 or PNCK or DUSP9 or SSR4 or SRPK3 or BCAP31 or PLXNB3 or L1CAM
   Evidence: PMID 18619829 Closed in the default model.

1440. Fatty Acid Intracellular Transport, EC 2.3.1.21
   arachidonyl-CoA [cytosol] => arachidonyl-CoA [peroxisome] Closed in the default model.

1441. MAR08660
   cholate [extracellular] + 2 Na+ [extracellular] => cholate [cytosol] + 2 Na+ [cytosol]
   Genes: SLC10A1 or SLC10A2 Closed in the default model.

1442. MAR01666, EC 6.2.1.7
   cholate [mitochondria] => cholate [cytosol]
   Genes: SLC27A5 or SLC27A2
   Evidence: PMID 12543708

1443. MAR01679
   5beta-cholestane-3alpha,7alpha-diol [cytosol] => 5beta-cholestane-3alpha,7alpha-diol [mitochondria]
   Evidence: PMID 12543708 Closed in the default model.

1444. MAR01694, EC 2.3.1.176, 2.3.1.16
   3alpha,7alpha-dihydroxy-5beta-cholestanate [cytosol] <=> 3alpha,7alpha-dihydroxy-5beta-cholestanate [mitochondria]
   Genes: ACAA1 or HADHB or MYO5B or ACAA2
   Evidence: PMID 12543708

1445. Lipid, Flip-Flop Intracellular Transport, EC 4.1.1.34
   3alpha,7alpha-dihydroxy-5beta-cholestanate [mitochondria] <=> 3alpha,7alpha-dihydroxy-5beta-cholestanate [peroxisome]
   Evidence: PMID 12840657

1446. MAR01695
   3alpha,7alpha-dihydroxy-5beta-cholestanate [cytosol] => 3alpha,7alpha-dihydroxy-5beta-cholestanate [endoplasmic reticulum]
   Evidence: PMID 12543708 Closed in the default model.

1447. MAR01696
   3alpha,7alpha-dihydroxy-5beta-cholestanate [cytosol] + ATP [cytosol] + H2O [cytosol] => 3alpha,7alpha-dihydroxy-5beta-cholestanate [peroxisome] + ADP [cytosol] + H+ [cytosol] + Pi [cytosol]
   Genes: ABCD3
   Evidence: PMID 17173541

1448. MAR01701
   25(R)DHCA-CoA [cytosol] <=> 25(R)DHCA-CoA [peroxisome]
   Evidence: PMID 12543708

1449. MAR01702
   25(R)DHCA-CoA [endoplasmic reticulum] + 2 ATP [endoplasmic reticulum] + 2 H2O [endoplasmic reticulum] => 25(R)DHCA-CoA [peroxisome] + 2 ADP [endoplasmic reticulum] + 2 H+ [endoplasmic reticulum] + 2 Pi [endoplasmic reticulum]
   Evidence: PMID 12543708, 17034878 Closed in the default model.

1450. MAR01717
   chenodeoxycholoyl-CoA [cytosol] => chenodeoxycholoyl-CoA [peroxisome]
   Evidence: PMID 10884298, 6469982 Closed in the default model.

1451. MAR01725
   chenodeoxycholoyl-CoA [cytosol] => chenodeoxycholoyl-CoA [endoplasmic reticulum]
   Evidence: PMID 10884298, 6469982 Closed in the default model.

1452. MAR01744
   5beta-cholestan-3alpha,7alpha,12alpha,24(S)-tetrol [cytosol] => 5beta-cholestan-3alpha,7alpha,12alpha,24(S)-tetrol [mitochondria]
   Evidence: PMID 12543708 Closed in the default model.

1453. MAR01745
   5beta-cholestan-3alpha,7alpha,24(S)-triol [cytosol] => 5beta-cholestan-3alpha,7alpha,24(S)-triol [mitochondria]
   Evidence: PMID 12543708 Closed in the default model.

1454. MAR01752
   tetraHCA [mitochondria] => tetraHCA [cytosol]
   Evidence: PMID 12543708 Closed in the default model.

1455. MAR01753
   3,7,24THCA [mitochondria] => 3,7,24THCA [cytosol]
   Evidence: PMID 12543708 Closed in the default model.

1456. MAR01758
   25(R)TetraHCA-CoA [cytosol] => 25(R)TetraHCA-CoA [peroxisome]
   Evidence: PMID 12543708 Closed in the default model.

1457. MAR01759
   3,7,24THCA-CoA [cytosol] => 3,7,24THCA-CoA [peroxisome]
   Evidence: PMID 12543708 Closed in the default model.

1458. MAR01764
   27-hydroxycholesterol [cytosol] => 27-hydroxycholesterol [mitochondria] Closed in the default model.

1459. MAR01772
   5beta-cholestane-3alpha,7alpha,12alpha,26-tetrol [cytosol] => 5beta-cholestane-3alpha,7alpha,12alpha,26-tetrol [mitochondria]
   Evidence: PMID 12543708 Closed in the default model.

1460. MAR01774
   5beta-cholestane-3alpha,7alpha,26-triol [cytosol] => 5beta-cholestane-3alpha,7alpha,26-triol [mitochondria]
   Evidence: PMID 12543708 Closed in the default model.

1461. MAR01854
   chenodiol [cytosol] => chenodiol [endoplasmic reticulum]
   Evidence: PMID 15975683 Closed in the default model.

1462. MAR01857
   2 ATP [peroxisome] + 2 H2O [peroxisome] + taurocholate [peroxisome] => 2 ADP [peroxisome] + 2 H+ [peroxisome] + 2 Pi [peroxisome] + taurocholate [extracellular]
   Evidence: PMID 12663868, 14716480, 15209530, 15297262, 1599411, 17416343, 9068608

1463. MAR01855
   Na+ [extracellular] + taurocholate [extracellular] => Na+ [cytosol] + taurocholate [cytosol]
   Genes: SLC10A1
   Evidence: PMID 6469982 Closed in the default model.

1464. Bile Acid Intracellular Transport, EC 6.2.1.5
   taurocholate [extracellular] => taurocholate [cytosol] Closed in the default model.

1465. Bile Acid Transport by ABCa8
   ATP [cytosol] + H2O [cytosol] + taurocholate [extracellular] => ADP [cytosol] + H+ [cytosol] + Pi [cytosol] + taurocholate [cytosol]
   Genes: ABCA8 Closed in the default model.

1466. MAR01861
   2 ATP [peroxisome] + 2 H2O [peroxisome] + taurochenodeoxycholate [peroxisome] => 2 ADP [peroxisome] + 2 H+ [peroxisome] + 2 Pi [peroxisome] + taurochenodeoxycholate [extracellular]
   Evidence: PMID 15297262, 17416343 Closed in the default model.

1467. Bile Acid Intracellular Transport, EC 4.2.1.17
   taurochenodeoxycholate [extracellular] <=> taurochenodeoxycholate [cytosol]

1468. Bile Acid Intracellular Transport
   taurochenodeoxycholate [peroxisome] <=> taurochenodeoxycholate [cytosol]

1469. MAR04271, EC 1.6.1.1, 1.6.1.2
   NADH [mitochondria] + NADP+ [mitochondria] + H+ [inner mitochondria] => H+ [mitochondria] + NAD+ [mitochondria] + NADPH [mitochondria]
   Genes: NNT
   Evidence: PMID 10216162, 12223207

1470. MAR00004
   1-acylglycerol-chylomicron pool [extracellular] => 1-acylglycerol-chylomicron pool [cytosol] Closed in the default model.

1471. MAR00015
   NEFA blood pool in => 0.0048 (10Z)-heptadecenoic acid + 0.0016 (11Z,14Z)-eicosadienoic acid + 0.0016 (11Z,14Z,17Z)-eicosatrienoic acid + 0.0001 (13Z)-eicosenoic acid + 0.0001 (13Z)-octadecenoic acid + 0.0001 (13Z,16Z)-docosadienoic acid + 0.0001 (4Z,7Z,10Z,13Z,16Z)-DPA + 0.0001 (6Z,9Z)-octadecadienoic acid + 0.0001 (6Z,9Z,12Z,15Z,18Z)-TPA + 0.0001 (6Z,9Z,12Z,15Z,18Z,21Z)-THA + 0.0001 (7Z)-octadecenoic acid + 0.0001 (7Z)-tetradecenoic acid + 0.0001 (9E)-tetradecenoic acid + 0.0001 (9Z,12Z,15Z,18Z)-TTA + 0.0001 (9Z,12Z,15Z,18Z,21Z)-TPA + 0.0001 10,13,16,19-docosatetraenoic acid + 0.0001 10,13,16-docosatriynoic acid + 0.0001 12,15,18,21-tetracosatetraenoic acid + 0.0001 13,16,19-docosatrienoic acid + 0.0001 7-palmitoleic acid + 0.0001 8,11-eicosadienoic acid + 0.0001 9-eicosenoic acid + 0.0001 9-heptadecylenic acid + 0.0017 adrenic acid + 0.0137 arachidonate + 0.0007 behenic acid + 0.0005 cerotic acid + 0.0001 cis-cetoleic acid + 0.0002 cis-erucic acid + 0.0001 cis-gondoic acid + 0.0001 cis-vaccenic acid + 0.0046 DHA + 0.0025 dihomo-gamma-linolenate + 0.0019 DPA + 0.0011 eicosanoate + 0.0001 elaidate + 0.002 EPA + 0.0048 gamma-linolenate + 0.0001 henicosanoic acid + 0.0034 lauric acid + 0.0012 lignocerate + 0.071 linoleate + 0.0005 linolenate + 0.0056 margaric acid + 0.0005 mead acid + 0.0283 myristic acid + 0.0003 nervonic acid + 0.0001 nonadecylic acid + 0.3746 oleate + 0.0001 omega-3-arachidonic acid + 0.2949 palmitate + 0.0686 palmitolate + 0.003 pentadecylic acid + 0.0001 physeteric acid + 0.1031 stearate + 0.0001 stearidonic acid + 0.0002 tricosanoic acid + 0.0001 tridecylic acid + 0.0001 ximenic acid  (extracellular) Closed in the default model.

1472. MAR00240
   (10Z)-heptadecenoic acid [extracellular] => (10Z)-heptadecenoic acid [cytosol]
   Genes: SLC27A6 or FABP3 or SLC27A1 or CD36 or SLC27A3 or FABP2 or FABP1 or FABP7 or FABP5 or SLC27A4 or FABP6 or FABP4 or FABP12 or FABP9 Closed in the default model.

1473. MAR00243
   (10Z)-heptadecenoic acid [cytosol] + ATP [cytosol] + H2O [cytosol] => (10Z)-heptadecenoic acid [extracellular] + ADP [cytosol] + H+ [cytosol] + Pi [cytosol]
   Genes: ABCA1

1474. MAR00428
   (11Z,14Z)-eicosadienoic acid [extracellular] => (11Z,14Z)-eicosadienoic acid [cytosol]
   Genes: SLC27A6 or FABP3 or SLC27A1 or CD36 or SLC27A3 or FABP2 or FABP1 or FABP7 or FABP5 or SLC27A4 or FABP6 or FABP4 or FABP12 or FABP9 Closed in the default model.

1475. MAR00431
   (11Z,14Z)-eicosadienoic acid [cytosol] + ATP [cytosol] + H2O [cytosol] => (11Z,14Z)-eicosadienoic acid [extracellular] + ADP [cytosol] + H+ [cytosol] + Pi [cytosol]
   Genes: ABCA1

1476. MAR00380
   (11Z,14Z,17Z)-eicosatrienoic acid [extracellular] => (11Z,14Z,17Z)-eicosatrienoic acid [cytosol]
   Genes: SLC27A6 or FABP3 or SLC27A1 or CD36 or SLC27A3 or FABP2 or FABP1 or FABP7 or FABP5 or SLC27A4 or FABP6 or FABP4 or FABP12 or FABP9 Closed in the default model.

1477. MAR00383
   (11Z,14Z,17Z)-eicosatrienoic acid [cytosol] + ATP [cytosol] + H2O [cytosol] => (11Z,14Z,17Z)-eicosatrienoic acid [extracellular] + ADP [cytosol] + H+ [cytosol] + Pi [cytosol]
   Genes: ABCA1

1478. MAR00288
   (13Z)-eicosenoic acid [extracellular] => (13Z)-eicosenoic acid [cytosol]
   Genes: SLC27A6 or FABP3 or SLC27A1 or CD36 or SLC27A3 or FABP2 or FABP1 or FABP7 or FABP5 or SLC27A4 or FABP6 or FABP4 or FABP12 or FABP9 Closed in the default model.

1479. MAR00291
   (13Z)-eicosenoic acid [cytosol] + ATP [cytosol] + H2O [cytosol] => (13Z)-eicosenoic acid [extracellular] + ADP [cytosol] + H+ [cytosol] + Pi [cytosol]
   Genes: ABCA1

1480. MAR00254
   (13Z)-octadecenoic acid [extracellular] => (13Z)-octadecenoic acid [cytosol]
   Genes: SLC27A6 or FABP3 or SLC27A1 or CD36 or SLC27A3 or FABP2 or FABP1 or FABP7 or FABP5 or SLC27A4 or FABP6 or FABP4 or FABP12 or FABP9 Closed in the default model.

1481. MAR00257
   (13Z)-octadecenoic acid [cytosol] + ATP [cytosol] + H2O [cytosol] => (13Z)-octadecenoic acid [extracellular] + ADP [cytosol] + H+ [cytosol] + Pi [cytosol]
   Genes: ABCA1 Closed in the default model.

1482. MAR00432
   (13Z,16Z)-docosadienoic acid [extracellular] => (13Z,16Z)-docosadienoic acid [cytosol]
   Genes: SLC27A6 or FABP3 or SLC27A1 or CD36 or SLC27A3 or FABP2 or FABP1 or FABP7 or FABP5 or SLC27A4 or FABP6 or FABP4 or FABP12 or FABP9 Closed in the default model.

1483. MAR00435
   (13Z,16Z)-docosadienoic acid [cytosol] + ATP [cytosol] + H2O [cytosol] => (13Z,16Z)-docosadienoic acid [extracellular] + ADP [cytosol] + H+ [cytosol] + Pi [cytosol]
   Genes: ABCA1

1484. MAR00424
   (4Z,7Z,10Z,13Z,16Z)-DPA [extracellular] => (4Z,7Z,10Z,13Z,16Z)-DPA [cytosol]
   Genes: SLC27A6 or FABP3 or SLC27A1 or CD36 or SLC27A3 or FABP2 or FABP1 or FABP7 or FABP5 or SLC27A4 or FABP6 or FABP4 or FABP12 or FABP9 Closed in the default model.

1485. MAR00427
   (4Z,7Z,10Z,13Z,16Z)-DPA [cytosol] + ATP [cytosol] + H2O [cytosol] => (4Z,7Z,10Z,13Z,16Z)-DPA [extracellular] + ADP [cytosol] + H+ [cytosol] + Pi [cytosol]
   Genes: ABCA1 Closed in the default model.

1486. MAR00274
   (6Z,9Z)-octadecadienoic acid [extracellular] => (6Z,9Z)-octadecadienoic acid [cytosol]
   Genes: SLC27A6 or FABP3 or SLC27A1 or CD36 or SLC27A3 or FABP2 or FABP1 or FABP7 or FABP5 or SLC27A4 or FABP6 or FABP4 or FABP12 or FABP9 Closed in the default model.

Subsystem: Transport reactions